One subsystem of sf301 (PaulineGHG/aucomana), a genome-scale metabolic model of an organism or community that the file does not name: 4 reactions and 10 genes.

1. glucokinase
   D-glucopyranose + ATP => D-glucopyranose 6-phosphate + ADP + H+  (cytosol)
   Genes: (SF1123) or (SF1202) or (SF2454) or (SF3258) or (SF1203) or (SF0617) or (SF1615)

2. glucosephosphate isomerase
   D-glucopyranose 6-phosphate <=> β-D-fructofuranose 6-phosphate  (cytosol)
   Genes: SF4180

3. L-glutamine:D-fructose-6-phosphate aminotransferase
   β-D-fructofuranose 6-phosphate + L-glutamine <=> D-glucosamine 6-phosphate + L-glutamate  (cytosol)
   Genes: SF3809

4. N-acetyl glucosamine-1-phosphate uridyltransferase
   UTP + H+ + N-acetyl-α-D-glucosamine 1-phosphate => UDP-N-acetyl-α-D-glucosamine + diphosphate  (cytosol)
   Genes: SF3810

Subsystem: UDP-N-acetyl-D-glucosamine biosynthesis II